iJO1366 (benit005/ADI_pathway): Transport, Outer Membrane Porin (part 1 of 2)
Organism: Escherichia coli str. K-12 substr. MG1655
270 reactions and 7 genes.
The model file names no subsystems; reactions are grouped by the subsystem or pathway that their identifiers have in BiGG, VMH, KEGG or MetaCyc, so a group may be only a fragment of its pathway.

- (R)-Propane-1,2-diol [extracellular space] ⇌ (R)-Propane-1,2-diol [periplasm]. (R)-Propane-1,2-diol transport via diffusion (extracellular to periplasm), encoded by phoE [b0241] or ompF [b0929] or ompN [b1377] or ompC [b2215]. MetaNetX MNXR94683.
- (S)-Propane-1,2-diol [extracellular space] ⇌ (S)-Propane-1,2-diol [periplasm]. (S)-Propane-1,2-diol transport via diffusion (extracellular to periplasm), encoded by phoE [b0241] or ompF [b0929] or ompN [b1377] or ompC [b2215]. MetaNetX MNXR94684.
- 2',3'-Cyclic AMP [extracellular space] ⇌ 2',3'-Cyclic AMP [periplasm]. 23cAMP transport via diffusion (extracellular to periplasm), encoded by phoE [b0241] or ompF [b0929] or ompN [b1377] or ompC [b2215]. MetaNetX MNXR94718.
- 2',3'-Cyclic CMP [extracellular space] ⇌ 2',3'-Cyclic CMP [periplasm]. 23cCMP transport via diffusion (extracellular to periplasm), encoded by phoE [b0241] or ompF [b0929] or ompN [b1377] or ompC [b2215]. MetaNetX MNXR94720.
- 2',3'-Cyclic GMP [extracellular space] ⇌ 2',3'-Cyclic GMP [periplasm]. 23cGMP transport via diffusion (extracellular to periplasm), encoded by phoE [b0241] or ompF [b0929] or ompN [b1377] or ompC [b2215]. MetaNetX MNXR94721.
- 2',3'-Cyclic UMP [extracellular space] ⇌ 2',3'-Cyclic UMP [periplasm]. 23cUMP transport via diffusion (extracellular to periplasm), encoded by phoE [b0241] or ompF [b0929] or ompN [b1377] or ompC [b2215]. MetaNetX MNXR94726.
- 2,3-diaminopropionate [extracellular space] ⇌ 2,3-diaminopropionate [periplasm]. 2,3-diaminopropionate transport via diffusion, encoded by phoE [b0241] or ompF [b0929] or ompN [b1377] or ompC [b2215]. MetaNetX MNXR94728.
- Meso-2,6-Diaminoheptanedioate [extracellular space] ⇌ Meso-2,6-Diaminoheptanedioate [periplasm]. Meso-2,6-Diaminoheptanedioate transport via diffusion (extracellular to periplasm), encoded by phoE [b0241] or ompF [b0929] or ompN [b1377] or ompC [b2215]. MetaNetX MNXR94741.
- 3,4-Dihydroxyphenylacetaldehyde [extracellular space] ⇌ 3,4-Dihydroxyphenylacetaldehyde [periplasm]. Dihydroxyphenylacetaldehyde transport via diffusion (extracellular to periplasm), encoded by phoE [b0241] or ompF [b0929] or ompN [b1377] or ompC [b2215]. MetaNetX MNXR94848.
- 3 AMP [extracellular space] ⇌ 3 AMP [periplasm]. 3AMP transport via diffusion (extracellular to periplasm), encoded by phoE [b0241] or ompF [b0929] or ompN [b1377] or ompC [b2215]. MetaNetX MNXR94857.
- 3 CMP [extracellular space] ⇌ 3 CMP [periplasm]. 3CMP transport via diffusion (extracellular to periplasm), encoded by phoE [b0241] or ompF [b0929] or ompN [b1377] or ompC [b2215]. MetaNetX MNXR94861.
- Guanosine 3 phosphate [extracellular space] ⇌ Guanosine 3 phosphate [periplasm]. 3GMP transport via diffusion (extracellular to periplasm), encoded by ompF [b0929] or ompN [b1377] or ompC [b2215] or phoE [b0241]. MetaNetX MNXR94868.
- 5-Methylthio-D-ribose [extracellular space] ⇌ 5-Methylthio-D-ribose [periplasm]. 5-Methylthio-D-ribose transport via proton diffusion (extracellular to periplasm), encoded by ompN [b1377] or ompF [b0929] or ompC [b2215] or phoE [b0241]. Rhea 34955, 34958; MetaNetX MNXR95091.
- 4-Aminobutanoate [extracellular space] ⇌ 4-Aminobutanoate [periplasm]. 4-aminobutyrate transport via diffusion (extracellular to periplasm), encoded by phoE [b0241] or ompF [b0929] or ompN [b1377] or ompC [b2215]. Rhea 35035, 35036; MetaNetX MNXR94993.
- 3-Hydroxypropanoate [extracellular space] ⇌ 3-Hydroxypropanoate [periplasm]. 3-hydroxypropionate transport via diffusion (extracellular to periplasm), encoded by ompN [b1377] or ompF [b0929] or ompC [b2215] or phoE [b0241]. Rhea 34951, 34953; MetaNetX MNXR94904.
- Acetoacetate [extracellular space] ⇌ Acetoacetate [periplasm]. Acetoacetate transport via diffusion (extracellular to periplasm), encoded by phoE [b0241] or ompF [b0929] or ompN [b1377] or ompC [b2215]. Rhea 29753, 29752; MetaNetX MNXR95208.
- Acetaldehyde [extracellular space] ⇌ Acetaldehyde [periplasm]. Acetaldehyde transport via diffusion (extracellular to periplasm), encoded by phoE [b0241] or ompF [b0929] or ompN [b1377] or ompC [b2215]. MetaNetX MNXR95212.
- N-Acetyl-D-galactosamine 1-phosphate [extracellular space] ⇌ N-Acetyl-D-galactosamine 1-phosphate [periplasm]. N-acetyl-D-galactosamine 1-phosphate transport via diffusion (extracellular to periplasm), encoded by phoE [b0241] or ompF [b0929] or ompN [b1377] or ompC [b2215]. MetaNetX MNXR95234.
- N-Acetyl-D-galactosamine [extracellular space] ⇌ N-Acetyl-D-galactosamine [periplasm]. N-acetyl-D-galactosamine transport via diffusion (extracellular to periplasm), encoded by phoE [b0241] or ompF [b0929] or ompN [b1377] or ompC [b2215]. MetaNetX MNXR95244.
- N-Acetyl-D-glucosamine 1-phosphate [extracellular space] ⇌ N-Acetyl-D-glucosamine 1-phosphate [periplasm]. N-acetyl-D-glucosamine 1-phosphate transport via diffusion (extracellular to periplasm), encoded by phoE [b0241] or ompF [b0929] or ompN [b1377] or ompC [b2215]. MetaNetX MNXR95246.
- N-Acetyl-D-glucosamine [extracellular space] ⇌ N-Acetyl-D-glucosamine [periplasm]. N-Acetyl-D-glucosamine transport via diffusion (extracellular to periplasm), encoded by phoE [b0241] or ompF [b0929] or ompN [b1377] or ompC [b2215]. MetaNetX MNXR95252.
- N-Acetyl-D-mannosamine [extracellular space] ⇌ N-Acetyl-D-mannosamine [periplasm]. N-acetyl-D-mannosamine transport via diffusion (extracellular to periplasm), encoded by phoE [b0241] or ompF [b0929] or ompN [b1377] or ompC [b2215]. MetaNetX MNXR95277.
- N-Acetylmuramate [extracellular space] → N-Acetylmuramate [periplasm]. N-acetylmuramate transport via diffusion (extracellular to periplasm), encoded by phoE [b0241] or ompF [b0929] or ompN [b1377] or ompC [b2215]. MetaNetX MNXR95279.
- L-alanine-D-glutamate-meso-2,6-diaminoheptanedioate [extracellular space] ⇌ L-alanine-D-glutamate-meso-2,6-diaminoheptanedioate [periplasm]. LalaDgluMdap (tripeptide) transport via diffusion (extracellular to periplasm), encoded by phoE [b0241] or ompF [b0929] or ompN [b1377] or ompC [b2215]. MetaNetX MNXR94971.
- 3 UMP [extracellular space] ⇌ 3 UMP [periplasm]. 3UMP transport via diffusion (extracellular to periplasm), encoded by phoE [b0241] or ompF [b0929] or ompN [b1377] or ompC [b2215]. MetaNetX MNXR94983.
- 4-Hydroxyphenylacetaldehyde [extracellular space] ⇌ 4-Hydroxyphenylacetaldehyde [periplasm]. 4-hydroxyphenylacetaldehyde transport via diffusion (extracellular to periplasm), encoded by phoE [b0241] or ompF [b0929] or ompN [b1377] or ompC [b2215]. MetaNetX MNXR95017.
- L-alanine-D-glutamate-meso-2,6-diaminoheptanedioate-D-alanine [extracellular space] ⇌ L-alanine-D-glutamate-meso-2,6-diaminoheptanedioate-D-alanine [periplasm]. LalaDgluMdapDala (pentapeptide) transport via diffusion (extracellular to periplasm), encoded by phoE [b0241] or ompF [b0929] or ompN [b1377] or ompC [b2215]. MetaNetX MNXR95051.
- 5-Dehydro-D-gluconate [extracellular space] ⇌ 5-Dehydro-D-gluconate [periplasm]. 5-Dehydro-D-gluconate transport via diffusion (extracellular to periplasm), encoded by phoE [b0241] or ompF [b0929] or ompC [b2215] or ompN [b1377]. MetaNetX MNXR95067.
- Agmatine [extracellular space] ⇌ Agmatine [periplasm]. Agmatine transport via diffusion (extracellular to periplasm), encoded by phoE [b0241] or ompF [b0929] or ompN [b1377] or ompC [b2215]. MetaNetX MNXR95556.
- O-Acetyl-L-serine [extracellular space] ⇌ O-Acetyl-L-serine [periplasm]. O-Acetyl-L-serine transport via diffusion (extracellular to periplasm), encoded by ompN [b1377] or ompC [b2215] or phoE [b0241] or ompF [b0929]. Rhea 29659, 29660; MetaNetX MNXR95416.
- Acetate [extracellular space] ⇌ Acetate [periplasm]. Acetate transport via diffusion (extracellular to periplasm), encoded by phoE [b0241] or ompF [b0929] or ompN [b1377] or ompC [b2215]. Rhea 27817, 27814; MetaNetX MNXR95431.
- 2-Oxoglutarate [extracellular space] ⇌ 2-Oxoglutarate [periplasm]. Alpha-ketoglutarate transport via diffusion (extracellular to periplasm), encoded by phoE [b0241] or ompF [b0929] or ompN [b1377] or ompC [b2215]. MetaNetX MNXR95663.
- Adenine [extracellular space] ⇌ Adenine [periplasm]. Adenine transport via diffusion (extracellular to periplasm), encoded by phoE [b0241] or ompF [b0929] or ompN [b1377] or ompC [b2215]. MetaNetX MNXR95445.
- D-Alanyl-D-alanine [extracellular space] ⇌ D-Alanyl-D-alanine [periplasm]. D-alanyl-D-alanine (DalaDala) transport via diffusion (extracellular to periplasm), encoded by phoE [b0241] or ompF [b0929] or ompN [b1377] or ompC [b2215]. MetaNetX MNXR95679.
- L-Alanine [extracellular space] ⇌ L-Alanine [periplasm]. L-alanine transport via diffusion (extracellular to periplasm), encoded by phoE [b0241] or ompF [b0929] or ompN [b1377] or ompC [b2215]. MetaNetX MNXR95706.
- Allantoin [extracellular space] ⇌ Allantoin [periplasm]. Allantoin transport via diffusion (extracellular to periplasm), encoded by phoE [b0241] or ompF [b0929] or ompN [b1377] or ompC [b2215]. MetaNetX MNXR95771.
- D-Allose [extracellular space] ⇌ D-Allose [periplasm]. Allose transport via diffusion (extracellular to periplasm), encoded by phoE [b0241] or ompF [b0929] or ompN [b1377] or ompC [b2215]. MetaNetX MNXR95776.
- L-Ascorbate [extracellular space] ⇌ L-Ascorbate [periplasm]. L-ascorbate transport via diffusion (extracellular to periplasm), encoded by phoE [b0241] or ompF [b0929] or ompN [b1377] or ompC [b2215]. MetaNetX MNXR138070.
- L-Asparagine [extracellular space] ⇌ L-Asparagine [periplasm]. L-asparagine transport via diffusion (extracellular to periplasm), encoded by phoE [b0241] or ompF [b0929] or ompN [b1377] or ompC [b2215]. MetaNetX MNXR96069.
- Arsenite [extracellular space] ⇌ Arsenite [periplasm]. Arsenite transport via diffusion (extracellular to periplasm), encoded by phoE [b0241] or ompF [b0929] or ompN [b1377] or ompC [b2215]. MetaNetX MNXR96073.
- AMP [extracellular space] ⇌ AMP [periplasm]. AMP transport via diffusion (extracellular to periplasm), encoded by ompC [b2215] or ompF [b0929] or ompN [b1377] or phoE [b0241]. MetaNetX MNXR95830.
- N-Acetyl-D-glucosamine(anhydrous)N-Acetylmuramic acid [extracellular space] ⇌ N-Acetyl-D-glucosamine(anhydrous)N-Acetylmuramic acid [periplasm]. GlcNAc-anhMurNAc transport via diffusion (extracellular to periplasm), encoded by phoE [b0241] or ompF [b0929] or ompN [b1377] or ompC [b2215]. MetaNetX MNXR95839.
- L-Aspartate [extracellular space] ⇌ L-Aspartate [periplasm]. L-aspartate transport via diffusion (extracellular to periplasm), encoded by phoE [b0241] or ompF [b0929] or ompN [b1377] or ompC [b2215]. MetaNetX MNXR96107.
- Cadmium [extracellular space] ⇌ Cadmium [periplasm]. Cadmium (Cd+2) transport via diffusion (extracellular to periplasm), encoded by phoE [b0241] or ompF [b0929] or ompN [b1377] or ompC [b2215]. Rhea 28709, 28708; MetaNetX MNXR96499.
- Beta-Alanine [extracellular space] ⇌ Beta-Alanine [periplasm]. Beta-alanine transport via diffusion (extracellular to periplasm), encoded by phoE [b0241] or ompF [b0929] or ompN [b1377] or ompC [b2215]. MetaNetX MNXR95682.
- Biotin [extracellular space] ⇌ Biotin [periplasm]. Biotin transport via diffusion (extracellular to periplasm), encoded by ompC [b2215] or ompN [b1377] or phoE [b0241] or ompF [b0929]. Rhea 28459, 28461; MetaNetX MNXR96333.
- Butanesulfonate [extracellular space] ⇌ Butanesulfonate [periplasm]. Butanesulfonate transport via diffusion (extracellular to periplasm), encoded by phoE [b0241] or ompF [b0929] or ompN [b1377] or ompC [b2215]. MetaNetX MNXR96351.
- Cys Gly [extracellular space] ⇌ Cys Gly [periplasm]. L-Cysteinylglycine transport via diffusion (extracellular to periplasm), encoded by phoE [b0241] or ompF [b0929] or ompN [b1377] or ompC [b2215]. MetaNetX MNXR96658.
- Choline [extracellular space] ⇌ Choline [periplasm]. Choline transport via diffusion (extracellular to periplasm), encoded by phoE [b0241] or ompF [b0929] or ompN [b1377] or ompC [b2215]. Rhea 32753, 32754; MetaNetX MNXR96693.
- Butyrate (n-C4:0) [extracellular space] ⇌ Butyrate (n-C4:0) [periplasm]. Butyrate transport via diffusion (extracellular to periplasm), encoded by phoE [b0241] or ompF [b0929] or ompN [b1377] or ompC [b2215]. MetaNetX MNXR96352.
- Calcium [extracellular space] ⇌ Calcium [periplasm]. Calcium (Ca+2) transport via diffusion (extracellular to periplasm) (EC 3.6.3.8), encoded by phoE [b0241] or ompF [b0929] or ompN [b1377] or ompC [b2215]. Rhea 29671, 29674; MetaNetX MNXR96436.
- N,N'-diacetylchitobiose [extracellular space] ⇌ N,N'-diacetylchitobiose [periplasm]. Chitobiose transport via diffusion (extracellular to periplasm), encoded by ompC [b2215] or ompF [b0929] or ompN [b1377] or phoE [b0241]. MetaNetX MNXR138171.
- Citrate [extracellular space] ⇌ Citrate [periplasm]. Citrate transport via diffusion (extracellular to periplasm), encoded by phoE [b0241] or ompF [b0929] or ompN [b1377] or ompC [b2215]. Rhea 33184, 33186; MetaNetX MNXR96756.
- Chloride [extracellular space] ⇌ Chloride [periplasm]. Chloride (Cl-1) transport via diffusion (extracellular to periplasm), encoded by phoE [b0241] or ompF [b0929] or ompN [b1377] or ompC [b2215]. Rhea 29823, 29824; MetaNetX MNXR96797.
- CMP [extracellular space] ⇌ CMP [periplasm]. CMP transport via diffusion (extracellular to periplasm), encoded by phoE [b0241] or ompF [b0929] or ompN [b1377] or ompC [b2215]. MetaNetX MNXR96806.
- Chloramphenicol [extracellular space] ⇌ Chloramphenicol [periplasm]. Chloramphenicol transport via diffusion (extracellular to periplasm), encoded by ompN [b1377] or ompC [b2215] or ompF [b0929] or phoE [b0241]. Rhea 35288, 35290; MetaNetX MNXR96808.
- CO2 [extracellular space] ⇌ CO2 [periplasm]. CO2 transport via diffusion (extracellular to periplasm), encoded by phoE [b0241] or ompF [b0929] or ompN [b1377] or ompC [b2215]. MetaNetX MNXR96810.
- Co2+ [extracellular space] ⇌ Co2+ [periplasm]. Cobalt (Co+2) transport via diffusion (extracellular to periplasm), encoded by phoE [b0241] or ompF [b0929] or ompN [b1377] or ompC [b2215]. Rhea 28579, 28580; MetaNetX MNXR96821.
- Hydrogen cyanide [extracellular space] ⇌ Hydrogen cyanide [periplasm]. Cyanide transport via diffusion (extracellular to periplasm), encoded by phoE [b0241] or ompF [b0929] or ompN [b1377] or ompC [b2215]. MetaNetX MNXR96957.
- Cyanate [extracellular space] ⇌ Cyanate [periplasm]. Cyanate transport via diffusion (extracellular to periplasm), encoded by phoE [b0241] or ompF [b0929] or ompN [b1377] or ompC [b2215]. MetaNetX MNXR96963.
- D-Cysteine [extracellular space] ⇌ D-Cysteine [periplasm]. D-cysteine transport via diffusion (extracellular to periplasm), encoded by phoE [b0241] or ompF [b0929] or ompN [b1377] or ompC [b2215]. MetaNetX MNXR96997.
- L-Cysteine [extracellular space] ⇌ L-Cysteine [periplasm]. L-cysteine transport via diffusion (extracellular to periplasm), encoded by phoE [b0241] or ompF [b0929] or ompN [b1377] or ompC [b2215]. Rhea 29655, 29656; MetaNetX MNXR97029.
- D-Carnitine [extracellular space] ⇌ D-Carnitine [periplasm]. D-carnitine transport via diffusion (extracellular to periplasm), encoded by ompN [b1377] or ompC [b2215] or ompF [b0929] or phoE [b0241]. Rhea 35067, 35068; MetaNetX MNXR96904.
- L-Carnitine [extracellular space] ⇌ L-Carnitine [periplasm]. L-carnitine transport via diffusion (extracellular to periplasm), encoded by phoE [b0241] or ompF [b0929] or ompN [b1377] or ompC [b2215]. Rhea 34962, 34960; MetaNetX MNXR96906.
- Cytidine [extracellular space] ⇌ Cytidine [periplasm]. Cytidine transport via diffusion (extracellular to periplasm), encoded by phoE [b0241] or ompF [b0929] or ompN [b1377] or ompC [b2215]. MetaNetX MNXR97043.
- Cytosine [extracellular space] ⇌ Cytosine [periplasm]. Cytosine transport via diffusion (extracellular to periplasm), encoded by phoE [b0241] or ompF [b0929] or ompN [b1377] or ompC [b2215]. MetaNetX MNXR96928.
- D-Lactate [extracellular space] ⇌ D-Lactate [periplasm]. D-lactate transport via diffusion (extracellular to periplasm), encoded by phoE [b0241] or ompF [b0929] or ompN [b1377] or ompC [b2215]. MetaNetX MNXR97840.
- Copper [extracellular space] ⇌ Copper [periplasm]. Copper (Cu+2) transport via diffusion (extracellular to periplasm), encoded by ompC [b2215] or phoE [b0241] or ompF [b0929] or ompN [b1377]. Rhea 28705, 28706; MetaNetX MNXR96951.
- Cu+ [extracellular space] ⇌ Cu+ [periplasm]. Copper (Cu+1) transport via diffusion (extracellular to periplasm), encoded by phoE [b0241] or ompF [b0929] or ompN [b1377] or ompC [b2215]. MetaNetX MNXR96954.
- D-Alanine [extracellular space] ⇌ D-Alanine [periplasm]. D-Alanine transport via diffusion (extracellular to periplasm), encoded by phoE [b0241] or ompF [b0929] or ompN [b1377] or ompC [b2215]. MetaNetX MNXR95702.
- DAMP [extracellular space] ⇌ DAMP [periplasm]. DAMP transport via diffusion (extracellular to periplasm), encoded by phoE [b0241] or ompF [b0929] or ompN [b1377] or ompC [b2215]. MetaNetX MNXR97136.
- 2-Dehydro-3-deoxy-D-gluconate [extracellular space] ⇌ 2-Dehydro-3-deoxy-D-gluconate [periplasm]. 2-dehydro-3-deoxy-D-gluconate transport via diffusion (extracellular to periplasm), encoded by ompF [b0929] or ompN [b1377] or ompC [b2215] or phoE [b0241]. MetaNetX MNXR138208.
- 1,5-Diaminopentane [extracellular space] ⇌ 1,5-Diaminopentane [periplasm]. 1,5-Diaminopentane transport via diffusion (extracellular to periplasm), encoded by phoE [b0241] or ompF [b0929] or ompN [b1377] or ompC [b2215]. MetaNetX MNXR97147.
- DGMP [extracellular space] ⇌ DGMP [periplasm]. DGMP transport via diffusion (extracellular to periplasm), encoded by phoE [b0241] or ompF [b0929] or ompN [b1377] or ompC [b2215]. MetaNetX MNXR97322.
- Deoxyguanosine [extracellular space] ⇌ Deoxyguanosine [periplasm]. Deoxyguanosine transport via diffusion (extracellular to periplasm), encoded by phoE [b0241] or ompF [b0929] or ompN [b1377] or ompC [b2215]. MetaNetX MNXR97324.
- Arbutin [extracellular space] → Arbutin [periplasm]. Arbutin transport via diffusion (extracellular to periplasm), encoded by ompC [b2215] or ompN [b1377] or phoE [b0241] or ompF [b0929]. Rhea 35024, 35025; MetaNetX MNXR95933.
- Decanoate (n-C10:0) [extracellular space] ⇌ Decanoate (n-C10:0) [periplasm]. Decanoate transport via diffusion (extracellular to periplasm), encoded by phoE [b0241] or ompF [b0929] or ompN [b1377] or ompC [b2215]. MetaNetX MNXR97181.
- Dihydroxyacetone [extracellular space] ⇌ Dihydroxyacetone [periplasm]. Dihydroxyacetone transport via diffusion (extracellular to periplasm), encoded by phoE [b0241] or ompF [b0929] or ompN [b1377] or ompC [b2215]. MetaNetX MNXR97367.
- DCMP [extracellular space] ⇌ DCMP [periplasm]. DCMP transport via diffusion (extracellular to periplasm), encoded by phoE [b0241] or ompF [b0929] or ompN [b1377] or ompC [b2215]. MetaNetX MNXR97186.
- L-Arabinose [extracellular space] ⇌ L-Arabinose [periplasm]. L-arabinose transport via diffusion (extracellular to periplasm), encoded by phoE [b0241] or ompF [b0929] or ompN [b1377] or ompC [b2215]. MetaNetX MNXR95913.
- Dopamine [extracellular space] ⇌ Dopamine [periplasm]. Dopamine transport via diffusion (extracellular to periplasm), encoded by phoE [b0241] or ompF [b0929] or ompN [b1377] or ompC [b2215]. MetaNetX MNXR97758.
- Doxorubicin [extracellular space] ⇌ Doxorubicin [periplasm]. Doxorubicin transport via diffusion (extracellular to periplasm), encoded by ompN [b1377] or ompC [b2215] or ompF [b0929] or phoE [b0241]. Rhea 35079, 35081; MetaNetX MNXR97760.
- D-Serine [extracellular space] ⇌ D-Serine [periplasm]. D-serine transport via diffusion (extracellular to periplasm), encoded by phoE [b0241] or ompF [b0929] or ompN [b1377] or ompC [b2215]. Rhea 29457, 29456; MetaNetX MNXR97799.
- DIMP C10H12N4O7P [extracellular space] ⇌ DIMP C10H12N4O7P [periplasm]. DIMP transport via diffusion (extracellular to periplasm), encoded by phoE [b0241] or ompF [b0929] or ompN [b1377] or ompC [b2215]. MetaNetX MNXR97463.
- Deoxyinosine [extracellular space] ⇌ Deoxyinosine [periplasm]. Deoxyinosine transport via diffusion (extracellular to periplasm), encoded by phoE [b0241] or ompF [b0929] or ompN [b1377] or ompC [b2215]. MetaNetX MNXR97466.
- DTMP [extracellular space] ⇌ DTMP [periplasm]. DTMP transport via diffusion (extracellular to periplasm), encoded by phoE [b0241] or ompF [b0929] or ompN [b1377] or ompC [b2215]. MetaNetX MNXR97806.
- DUMP [extracellular space] ⇌ DUMP [periplasm]. DUMP transport via diffusion (extracellular to periplasm), encoded by phoE [b0241] or ompF [b0929] or ompN [b1377] or ompC [b2215]. MetaNetX MNXR97813.
- L-Arginine [extracellular space] → L-Arginine [periplasm]. L-arginine transport via diffusion (extracellular to periplasm), encoded by phoE [b0241] or ompF [b0929] or ompN [b1377] or ompC [b2215]. Rhea 32145, 32143; MetaNetX MNXR95951.
- Dimethyl sulfoxide [extracellular space] ⇌ Dimethyl sulfoxide [periplasm]. Dimethyl sulfoxide transport via diffusion (extracellular to periplasm), encoded by phoE [b0241] or ompF [b0929] or ompN [b1377] or ompC [b2215]. Rhea 29700, 29701; MetaNetX MNXR97533.
- Dimethyl sulfide [extracellular space] ⇌ Dimethyl sulfide [periplasm]. Dimethyl sulfide transport via diffusion (extracellular to periplasm), encoded by phoE [b0241] or ompF [b0929] or ompN [b1377] or ompC [b2215]. MetaNetX MNXR97534.
- Ethanolamine [extracellular space] ⇌ Ethanolamine [periplasm]. Ethanolamine transport via diffusion (extracellular), encoded by phoE [b0241] or ompF [b0929] or ompN [b1377] or ompC [b2215]. Rhea 32750, 32749; MetaNetX MNXR97974.
- Ethanesulfonate [extracellular space] ⇌ Ethanesulfonate [periplasm]. Ethanesulfonate transport via diffusion (extracellular to periplasm), encoded by phoE [b0241] or ompF [b0929] or ompN [b1377] or ompC [b2215]. MetaNetX MNXR97978.
- Ethanol [extracellular space] ⇌ Ethanol [periplasm]. Ethanol transport via diffusion (extracellular to periplasm), encoded by phoE [b0241] or ompF [b0929] or ompN [b1377] or ompC [b2215]. Rhea 35269, 35267; MetaNetX MNXR97980.
- D-Fructose 6-phosphate [extracellular space] ⇌ D-Fructose 6-phosphate [periplasm]. Fructose 6-phosphate transport via diffusion (extracellular to periplasm), encoded by phoE [b0241] or ompF [b0929] or ompN [b1377] or ompC [b2215]. MetaNetX MNXR99076.
- Formate [extracellular space] ⇌ Formate [periplasm]. Formate transport via diffusion (extracellular to periplasm), encoded by phoE [b0241] or ompF [b0929] or ompN [b1377] or ompC [b2215]. Rhea 29681, 29680; MetaNetX MNXR99620.
- Fructoselysine [extracellular space] ⇌ Fructoselysine [periplasm]. Fructoselysine transporter via diffusion (extracellular), encoded by phoE [b0241] or ompF [b0929] or ompN [b1377] or ompC [b2215]. Rhea 28457, 28455; MetaNetX MNXR99657.
- D-Fructuronate [extracellular space] ⇌ D-Fructuronate [periplasm]. D-fructuronate transport via diffusion (extracellular), encoded by phoE [b0241] or ompF [b0929] or ompN [b1377] or ompC [b2215]. MetaNetX MNXR99659.
- D-Fructose [extracellular space] ⇌ D-Fructose [periplasm]. D-fructose transport via diffusion (extracellular to periplasm), encoded by phoE [b0241] or ompF [b0929] or ompN [b1377] or ompC [b2215]. MetaNetX MNXR99663.
- L-Fucose [extracellular space] ⇌ L-Fucose [periplasm]. L-fucose transport via diffusion (extracellular to periplasm), encoded by phoE [b0241] or ompF [b0929] or ompN [b1377] or ompC [b2215]. MetaNetX MNXR99704.
- Fumarate [extracellular space] ⇌ Fumarate [periplasm]. Fumarate transport via diffusion (extracellular to periplasm), encoded by phoE [b0241] or ompF [b0929] or ompN [b1377] or ompC [b2215]. MetaNetX MNXR99715.
- Fusidic acid [extracellular space] ⇌ Fusidic acid [periplasm]. Fusidic acid transport via diffusion (extracellular to periplasm), encoded by ompN [b1377] or ompC [b2215] or ompF [b0929] or phoE [b0241]. Rhea 35106, 35105; MetaNetX MNXR99717.
- D-Glucose 1-phosphate [extracellular space] ⇌ D-Glucose 1-phosphate [periplasm]. D-glucose 1-phosphate transport via diffusion, encoded by phoE [b0241] or ompF [b0929] or ompN [b1377] or ompC [b2215]. MetaNetX MNXR99849.
- Formaldehyde [extracellular space] ⇌ Formaldehyde [periplasm]. Formaldehyde transport via diffusion (extracellular to periplasm), encoded by phoE [b0241] or ompF [b0929] or ompN [b1377] or ompC [b2215]. MetaNetX MNXR99238.
- Sn-Glycero-3-phosphocholine [extracellular space] ⇌ Sn-Glycero-3-phosphocholine [periplasm]. Glycero-3-phosphocholine transport via diffusion (extracellular to periplasm), encoded by phoE [b0241] or ompF [b0929] or ompN [b1377] or ompC [b2215]. Rhea 32912, 32911; MetaNetX MNXR99874.
- Sn-Glycero-3-phosphoethanolamine [extracellular space] ⇌ Sn-Glycero-3-phosphoethanolamine [periplasm]. Glycero-3-phosphoethanolamine transport via diffusion (extracellular to periplasm), encoded by ompF [b0929] or ompN [b1377] or ompC [b2215] or phoE [b0241]. MetaNetX MNXR99884.
- Glycerophosphoglycerol [extracellular space] ⇌ Glycerophosphoglycerol [periplasm]. Glycerophoglycerol transport via diffusion (extracellular to periplasm), encoded by phoE [b0241] or ompF [b0929] or ompN [b1377] or ompC [b2215]. MetaNetX MNXR99886.
- Sn-Glycero-3-phospho-1-inositol [extracellular space] ⇌ Sn-Glycero-3-phospho-1-inositol [periplasm]. Glycero-3-phospho-1-inositol transport via diffusion (extracellular to periplasm), encoded by phoE [b0241] or ompF [b0929] or ompN [b1377] or ompC [b2215]. Rhea 32918, 32917; MetaNetX MNXR99888.
- Glycerophosphoserine [extracellular space] ⇌ Glycerophosphoserine [periplasm]. Glycerophosphserine transport via diffusion (extracellular to periplasm), encoded by phoE [b0241] or ompF [b0929] or ompN [b1377] or ompC [b2215]. MetaNetX MNXR99893.
- Fe2+ [extracellular space] ⇌ Fe2+ [periplasm]. Iron (II) transport via diffusion (extracellular to periplasm), encoded by phoE [b0241] or ompF [b0929] or ompN [b1377] or ompC [b2215]. Rhea 28488, 28487; MetaNetX MNXR99505.
- D-Glucose 6-phosphate [extracellular space] ⇌ D-Glucose 6-phosphate [periplasm]. Glucose 6-phosphate transport via diffusion (extracellular to periplasm), encoded by phoE [b0241] or ompF [b0929] or ompN [b1377] or ompC [b2215]. MetaNetX MNXR99915.
- Alpha-D-Galactose 1-phosphate [extracellular space] ⇌ Alpha-D-Galactose 1-phosphate [periplasm]. D-galactose 1-phosphate transport via diffusion (extracellular to periplasm), encoded by phoE [b0241] or ompF [b0929] or ompN [b1377] or ompC [b2215]. MetaNetX MNXR99923.
- Beta D-Galactose [extracellular space] ⇌ Beta D-Galactose [periplasm]. Beta D-galactose transport via diffusion (extracellular to periplasm), encoded by phoE [b0241] or ompF [b0929] or ompN [b1377] or ompC [b2215]. MetaNetX MNXR99953.
- D-Gluconate [extracellular space] ⇌ D-Gluconate [periplasm]. D-gluconate transport via diffusion (extracellular to periplasm), encoded by phoE [b0241] or ompF [b0929] or ompN [b1377] or ompC [b2215]. MetaNetX MNXR100210.
- L-Galactonate [extracellular space] ⇌ L-Galactonate [periplasm]. L-galactonate transport via diffusion (extracellular to periplasm), encoded by ompC [b2215] or ompN [b1377] or ompF [b0929] or phoE [b0241]. MetaNetX MNXR99959.
- D-Galactonate [extracellular space] ⇌ D-Galactonate [periplasm]. D-galactonate transport via diffusion (extracellular to periplasm), encoded by phoE [b0241] or ompF [b0929] or ompN [b1377] or ompC [b2215]. MetaNetX MNXR99961.
- D-Galactarate [extracellular space] ⇌ D-Galactarate [periplasm]. D-galactarte transport via diffusion (extracellular to periplasm), encoded by phoE [b0241] or ompF [b0929] or ompN [b1377] or ompC [b2215]. Rhea 28478, 28480; MetaNetX MNXR99963.
- D-Glucarate [extracellular space] ⇌ D-Glucarate [periplasm]. D-glucarate transport via diffusion (extracellular to periplasm), encoded by phoE [b0241] or ompF [b0929] or ompN [b1377] or ompC [b2215]. Rhea 28477, 28476; MetaNetX MNXR100222.
- D-Glucuronate 1-phosphate [extracellular space] ⇌ D-Glucuronate 1-phosphate [periplasm]. D-glucuronate 1-phosphate transport via diffusion (extracellular to periplasm), encoded by phoE [b0241] or ompF [b0929] or ompN [b1377] or ompC [b2215]. MetaNetX MNXR100231.
- Galactitol [extracellular space] ⇌ Galactitol [periplasm]. Galactitol transport via diffusion (extracellular to periplasm), encoded by phoE [b0241] or ompF [b0929] or ompN [b1377] or ompC [b2215]. Rhea 33146, 33144; MetaNetX MNXR100019.
- D-Glucuronate [extracellular space] ⇌ D-Glucuronate [periplasm]. D-glucuronat transport via diffusion (extracellular to periplasm), encoded by phoE [b0241] or ompF [b0929] or ompN [b1377] or ompC [b2215]. MetaNetX MNXR100235.
- D-Galacturonate [extracellular space] ⇌ D-Galacturonate [periplasm]. D-galacturonate transport via diffusion (extracellular to periplasm), encoded by phoE [b0241] or ompF [b0929] or ompN [b1377] or ompC [b2215]. MetaNetX MNXR100021.
- D-Glucose [extracellular space] ⇌ D-Glucose [periplasm]. Glucose transport via diffusion (extracellular to periplasm), encoded by phoE [b0241] or ompF [b0929] or ompN [b1377] or ompC [b2215]. MetaNetX MNXR100188.
- L-Glutamine [extracellular space] ⇌ L-Glutamine [periplasm]. L-glutamine transport via diffusion (extracellular to periplasm), encoded by phoE [b0241] or ompF [b0929] or ompN [b1377] or ompC [b2215]. MetaNetX MNXR100259.
- D-Galactose [extracellular space] ⇌ D-Galactose [periplasm]. D-galactose transport via diffusion (extracellular to periplasm), encoded by phoE [b0241] or ompF [b0929] or ompN [b1377] or ompC [b2215]. Rhea 34918, 34917; MetaNetX MNXR100025.
- D-Glucosamine 6-phosphate [extracellular space] ⇌ D-Glucosamine 6-phosphate [periplasm]. D-glucosamine 6-phosphate transport via diffusion (extracellular to periplasm), encoded by phoE [b0241] or ompF [b0929] or ompN [b1377] or ompC [b2215]. MetaNetX MNXR100031.
- D-Glucosamine [extracellular space] ⇌ D-Glucosamine [periplasm]. D-glucosamine transport via diffusion (extracellular to periplasm), encoded by phoE [b0241] or ompF [b0929] or ompN [b1377] or ompC [b2215]. MetaNetX MNXR100035.
- Gamma-butyrobetaine [extracellular space] ⇌ Gamma-butyrobetaine [periplasm]. Gamma-butyrobetaine transport via diffusion (extracellular to periplasm), encoded by phoE [b0241] or ompF [b0929] or ompN [b1377] or ompC [b2215]. Rhea 32838, 32837; MetaNetX MNXR100053.
- L-Glutamate [extracellular space] ⇌ L-Glutamate [periplasm]. L-glutamate transport via diffusion (extracellular to periplasm), encoded by phoE [b0241] or ompF [b0929] or ompN [b1377] or ompC [b2215]. MetaNetX MNXR100301.
- D-Glyceraldehyde [extracellular space] ⇌ D-Glyceraldehyde [periplasm]. Glyceraldehyde transport via diffusion (extracellular to periplasm), encoded by phoE [b0241] or ompF [b0929] or ompN [b1377] or ompC [b2215]. MetaNetX MNXR100311.
- GDP [extracellular space] ⇌ GDP [periplasm]. GDP transport via diffusion (extracellular to periplasm), encoded by ompN [b1377] or ompC [b2215] or ompF [b0929] or phoE [b0241]. MetaNetX MNXR100096.
- Iron (Fe3+) [extracellular space] ⇌ Iron (Fe3+) [periplasm]. Iron (III) transport via diffusion (extracellular to periplasm), encoded by phoE [b0241] or ompF [b0929] or ompN [b1377] or ompC [b2215]. Rhea 34973, 34972; MetaNetX MNXR99522.
- Glycine betaine [extracellular space] ⇌ Glycine betaine [periplasm]. Glycine betaine transport via diffusion (extracellular to periplasm), encoded by phoE [b0241] or ompF [b0929] or ompN [b1377] or ompC [b2215]. Rhea 28945, 28944; MetaNetX MNXR100317.
- Glycerol 2-phosphate [extracellular space] ⇌ Glycerol 2-phosphate [periplasm]. Glycerol-2-phosphate transport via diffusion (extracellular to periplasm), encoded by ompC [b2215] or phoE [b0241] or ompF [b0929] or ompN [b1377]. MetaNetX MNXR100319.
- Glycerol 3-phosphate [extracellular space] ⇌ Glycerol 3-phosphate [periplasm]. Glycerol-3-phosphate transport via diffusion (extracellular to periplasm), encoded by phoE [b0241] or ompF [b0929] or ompN [b1377] or ompC [b2215]. Rhea 34969, 34967; MetaNetX MNXR100308.